AGORA2 Escherichia coli 99 1762: Pentose and glucuronate interconversions
Organism: Escherichia coli 99 1762
27 reactions and 43 genes.

1. arabinose-5-phosphate isomerase (A5PISO), EC 5.3.1.13
   D-ribulose 5-phosphate(2-) ⇌ D-Arabinose 5-phosphate  (cytosol)
   Genes: BC32_RS05205 or BC32_RS07020
   MetaNetX MNXR300

2. L-Arabitol:NAD+ 1-oxidoreductase (ABTLOR)
   L-arabinitol + Nicotinamide adenine dinucleotide ⇌ L-arabinose + proton + Nicotinamide adenine dinucleotide - reduced  (cytosol)
   Genes: WP_001186359.1

3. L-arabinitol:NADP oxidoreductase (ABTOXy), EC 1.1.1.21
   L-arabinitol + Nicotinamide adenine dinucleotide phosphate ⇌ L-arabinose + proton + Nicotinamide adenine dinucleotide phosphate - reduced  (cytosol)
   Genes: WP_001186359.1
   MetaNetX MNXR757

4. L-arabinose isomerase (ARAI), EC 5.3.1.4
   L-arabinose ⇌ L-Ribulose  (cytosol)
   Genes: (BC32_RS22680 or WP_000151715.1) or (BC32_RS13825 or WP_001170657.1 or BC32_RS24090 or BC32_RS11555)
   MetaNetX MNXR5440

5. altronate hydrolase (ALTRH), EC 4.2.1.7
   D-Altronate → 2-Dehydro-3-deoxy-D-gluconate + Water  (cytosol)
   Genes: WP_001199352.1 or BC32_RS05735
   MetaNetX MNXR686

6. 2-dehydro-3-deoxygluconokinase (DDGLK), EC 2.7.1.178, 2.7.1.45
   2-Dehydro-3-deoxy-D-gluconate + ATP → 2-Dehydro-3-deoxy-D-gluconate 6-phosphate + ADP + proton  (cytosol)
   Genes: BC32_RS23610

7. 2-deoxy-D-gluconate 3-dehydrogenase (DGC3D2)
   2-Dehydro-3-deoxy-D-gluconate + Nicotinamide adenine dinucleotide ⇌ 2,5-Diketo-3-deoxy-D-gluconate + proton + Nicotinamide adenine dinucleotide - reduced  (cytosol)
   Genes: WP_000603526.1 or BC32_RS07025

8. 2-deoxy-D-gluconate 3-dehydrogenase (DOGDH)
   2-Deoxy-D-gluconate + Nicotinamide adenine dinucleotide ⇌ 3-Dehydro-2-deoxy-D-gluconate + proton + Nicotinamide adenine dinucleotide - reduced  (cytosol)
   Genes: WP_000603526.1 or BC32_RS07025

9. D ribose aldose ketose isomerase (DRIBI)
   D-ribose ⇌ D-ribulose  (cytosol)
   Genes: BC32_RS15320
   MetaNetX MNXR71594

10. L-Galactono-1,4-lactone:oxygen 3-oxidoreductase (GLACOR)
   L-Galactono-1,4-lactone + O2 ⇌ L-ascorbate + Hydrogen peroxide + proton  (cytosol)
   Genes: WP_000853959.1

11. D-Galactono-1,4-lactone hydroxyacylhydrolase (GLHAH)
   gamma-D-Galactonolactone + Water ⇌ D-Galactonate + proton  (cytosol)
   Genes: WP_000635546.1

12. ATP:D-galacturonate 1-phosphotransferase (GLRNTPT)
   ATP + D-Galacturonate ⇌ ADP + D-Galacturonate 1-phosphate  (cytosol)
   Genes: WP_001295424.1

13. glucuronate isomerase (D-glucuronate) (GUI1), EC 5.3.1.12
   D-glucuronate ⇌ D-Fructuronate  (cytosol)
   Genes: BC32_RS05730 or WP_000187445.1
   MetaNetX MNXR2849

14. Mannonate oxidoreductase (MANAO), EC 1.1.1.57
   D-Mannonate + Nicotinamide adenine dinucleotide ⇌ D-Fructuronate + proton + Nicotinamide adenine dinucleotide - reduced  (cytosol)
   Genes: (BC32_RS23390 or BC32_RS14170) or WP_000208194.1
   MetaNetX MNXR3421

15. glucuronate isomerase (D-galacturonate) (GUI2), EC 5.3.1.12
   D-Galacturonate ⇌ D-Tagaturonate  (cytosol)
   Genes: BC32_RS05730 or WP_000187445.1
   MetaNetX MNXR84894

16. tagaturonate reductase (TAGURr), EC 1.1.1.58
   D-Altronate + Nicotinamide adenine dinucleotide ⇌ proton + Nicotinamide adenine dinucleotide - reduced + D-Tagaturonate  (cytosol)
   Genes: BC32_RS14290 or WP_000854633.1
   MetaNetX MNXR4977

17. 3-keto-L-gulonate 6-phosphate decarboxylase (KG6PDC), EC 4.1.1.85
   3-keto-L-gulonate-6-phosphate + proton → Carbon dioxide + L-Xylulose 5-phosphate  (cytosol)
   Genes: BC32_RS00505
   MetaNetX MNXR3177

18. L-ribulose-5-phosphate 3-epimerase (RB5PE), EC 5.1.3.22, 5.-.-.-
   L-Ribulose 5-phosphate ⇌ L-Xylulose 5-phosphate  (cytosol)
   Genes: 1005435.3.4278_38.peg
   MetaNetX MNXR5347

19. lacaldehyde reductase (R-propane-1,2-diol forming) (LCARR), EC 1.1.1.77
   proton + (R)-lactaldehyde + Nicotinamide adenine dinucleotide - reduced ⇌ (R)-propane-1,2-diol + Nicotinamide adenine dinucleotide  (cytosol)
   Genes: WP_000013588.1 or BC32_RS07240
   MetaNetX MNXR30684

20. Lacaldehyde reductase (R-propane-1,2-diol forming), NADPH (LCARRy), EC 1.1.1.21
   proton + (R)-lactaldehyde + Nicotinamide adenine dinucleotide phosphate - reduced ⇌ (R)-propane-1,2-diol + Nicotinamide adenine dinucleotide phosphate  (cytosol)
   Genes: WP_001186359.1
   MetaNetX MNXR15079

21. D-mannonate hydrolyase (MNNH), EC 4.2.1.8
   D-Mannonate → 2-Dehydro-3-deoxy-D-gluconate + Water  (cytosol)
   Genes: BC32_RS23395 or WP_000438581.1
   MetaNetX MNXR3617

22. ATP:D-ribulose-5-phosphate 1-phosphotransferase (PRKIN), EC 2.7.1.19
   ATP + D-ribulose 5-phosphate(2-) ⇌ ADP + proton + D-Ribulose 1,5-bisphosphate  (cytosol)
   Genes: WP_001274677.1 or BC32_RS23045
   MetaNetX MNXR8268

23. L-ribulose-phosphate 4-epimerase (RBP4E), EC 5.1.3.4
   L-Ribulose 5-phosphate ⇌ D-xylulose 5-phosphate(2-)  (cytosol)
   Genes: BC32_RS22685 or WP_000888654.1
   MetaNetX MNXR4588

24. Rhamnulokinase (RMK2), EC 2.7.1.5
   ATP + L-xylulose ⇌ ADP + proton + L-Xylulose 1-phosphate  (cytosol)
   Genes: BC32_RS01880 or WP_000144081.1
   MetaNetX MNXR73818

25. UDP-glucose 4,6-hydro-lyase (UDP-4-dehydro-6-deoxy-D-glucose-forming) (UDPG46HL)
   UDPglucose ⇌ Water + UDP-4-dehydro-6-deoxy-D-glucose  (cytosol)
   Genes: WP_000438581.1 or BC32_RS23395

26. UDPglucoseNAD+ oxidoreductase (UDPGDr), EC 1.1.1.22
   Water + 2 Nicotinamide adenine dinucleotide + UDPglucose ⇌ 3 proton + 2 Nicotinamide adenine dinucleotide - reduced + UDP-D-glucuronate  (cytosol)
   Genes: BC32_RS17210 or WP_000704871.1
   MetaNetX MNXR70030

27. xylose isomerase (XYLI1), EC 5.3.1.5
   aldehydo-D-xylose ⇌ D-xylulose  (cytosol)
   Genes: (BC32_RS23835 or WP_001149589.1) or (BC32_RS01425 or WP_000789986.1)
   MetaNetX MNXR93714